One subsystem of Enterobacter_6 (cgj-tang/MAMBO_MCMC_run), a genome-scale metabolic model of an organism or community that the file does not name: 8 reactions and 10 genes.
The model file names no subsystems; reactions are grouped by the subsystem or pathway that their identifiers have in BiGG, VMH, KEGG or MetaCyc, so a group may be only a fragment of its pathway.

reaction | equation | compartment | EC | gene rule | PMID
(2S,3R)-3-Hydroxybutane-1,2,3-tricarboxylate hydro-lyase | Methylisocitrate <-> H2O + cis-2-Methylaconitate | cytosol_0 | 4.2.1.99 | kb|g.3092.peg.1423 | -
Glycerone-phosphate phospho-lyase | Glycerone-phosphate -> Phosphate + H+ + 2-Oxopropanal | cytosol_0 | 4.2.3.3 | kb|g.3092.peg.2988 | -
Propinol adenylate:CoA ligase (AMP-forming) | CoA + Propionyladenylate -> AMP + Propionyl-CoA | cytosol_0 | 6.2.1.1, 6.2.1.17 | kb|g.3092.peg.4882 | -
Propanoate:CoA ligase (ADP-forming) | ATP + CoA + Propionate <-> ADP + Phosphate + Propionyl-CoA | cytosol_0 | 6.2.1.13 | unknown gene and (kb|g.3092.peg.4882) | -
acetyl-CoA:phosphate acetyltransferase | Phosphate + H+ + Propionyl-CoA <-> CoA + Propionyl phosphate | cytosol_0 | 2.3.1.-, 2.3.1.222, 2.3.1.8 | kb|g.3092.peg.3927 | -
ATP:acetate phosphotransferase | ATP + H+ + Propionate <-> ADP + Propionyl phosphate | cytosol_0 | 2.7.2.1, 2.7.2.15 | ((kb|g.3092.peg.3796) or (kb|g.3092.peg.4545)) or (kb|g.3092.peg.4545) | -
Acetyl-CoA:formate C-acetyltransferase | CoA + 2-Oxobutyrate <-> Formate + Propionyl-CoA | cytosol_0 | 2.3.1.-, 2.3.1.54 | ((kb|g.3092.peg.4705) or (kb|g.3092.peg.2351) or (kb|g.3092.peg.2604) or (kb|g.3092.peg.3032)) or (kb|g.3092.peg.4705) | -
Propanoate:CoA ligase (AMP-forming) | PPi + Propionyladenylate -> ATP + H+ + Propionate | cytosol_0 | 6.2.1.1, 6.2.1.17 | kb|g.3092.peg.4882 | -

Genes: kb|g.3092.peg.1423, kb|g.3092.peg.2988, kb|g.3092.peg.4882, kb|g.3092.peg.3927, kb|g.3092.peg.4705, kb|g.3092.peg.2351, kb|g.3092.peg.2604, kb|g.3092.peg.3032, kb|g.3092.peg.3796, kb|g.3092.peg.4545

Subsystem: Propanoate metabolism